Reactions with no subsystem in Staphylococcus aureus M0489
Subsystem of AGORA2 Staphylococcus aureus M0489, a genome-scale metabolic model of Staphylococcus aureus M0489, version 2.01. It holds 13 reactions and 19 genes.

1. ATP synthase (four protons for one ATP), EC 3.6.3.14
   ADP [cytosol] + 4 proton [extracellular space] + hydrogenphosphate [cytosol] → ATP [cytosol] + Water [cytosol] + 3 proton [cytosol]
   Genes: U1A_RS04910 and unknown genes and U1A_RS04920 and U1A_RS04905 and U1A_RS04915 and U1A_RS04925

2. cytochrome oxidase bd (ubiquinol-8: 2 protons), EC 1.10.3.14
   2 proton [cytosol] + 0.5 O2 [cytosol] + Ubiquinol-8 [cytosol] → Water [cytosol] + 2 proton [extracellular space] + Ubiquinone-8 [cytosol]
   Genes: 1157034.3.1064.peg or 1157034.3.1065.peg

3. hydrogenase (ubiquinone-8: 2 protons), EC 1.12.99.6
   Hydrogen [cytosol] + 2 proton [cytosol] + Ubiquinone-8 [cytosol] → 2 proton [extracellular space] + Ubiquinol-8 [cytosol]
   Genes: unknown genes and U1A_RS13290

4. NADH dehydrogenase (ubiquinone-8 ), EC 1.6.5.3
   proton + Nicotinamide adenine dinucleotide - reduced + Ubiquinone-8 → Nicotinamide adenine dinucleotide + Ubiquinol-8  (cytosol)
   Genes: (U1A_RS12570 or U1A_RS12585) or U1A_RS10230

5. Nitrate reductase (Ubiquinol-8), EC 1.7.99.4
   2 proton [cytosol] + Nitrate [cytosol] + Ubiquinol-8 [cytosol] → Water [cytosol] + 2 proton [extracellular space] + Nitrite [cytosol] + Ubiquinone-8 [cytosol]
   Genes: 1157034.3.2465_3.peg or 1157034.3.2466_4.peg or 1157034.3.2467_2.peg or 1157034.3.2468_1.peg

6. Cytochrome oxidase, proton pump (Menaquinol), EC 1.10.3.12
   4 proton [cytosol] + Menaquinol 8 [cytosol] + 0.5 O2 [cytosol] → Water [cytosol] + 4 proton [extracellular space] + Menaquinone 8 [cytosol]
   Genes: 1157034.3.1036_10.peg or 1157034.3.1037_9.peg or 1157034.3.1038_11.peg or 1157034.3.1039_12.peg

7. NADH dehydrogenase (menaquinone-8 & 0 protons), EC 1.6.5.3
   proton + Menaquinone 8 + Nicotinamide adenine dinucleotide - reduced → Menaquinol 8 + Nicotinamide adenine dinucleotide  (cytosol)
   Genes: (U1A_RS12585 or U1A_RS12570) or U1A_RS10230

8. cytochrome oxidase bd (menaquinol-8: 2 protons), EC 1.10.3.12
   2 proton [cytosol] + Menaquinol 8 [cytosol] + 0.5 O2 [cytosol] → Water [cytosol] + 2 proton [extracellular space] + Menaquinone 8 [cytosol]
   Genes: 1157034.3.1064.peg or 1157034.3.1065.peg

9. bio1
   0.0079397 10-Formyltetrahydrofolate + 0.0079397 2-Demethylmenaquinone 8 + 0.0079397 5-Methyltetrahydrofolate + 0.0079397 acyl carrier protein + 0.0018061 Peptidoglycan polymer (n subunits) + 0.0079397 Adenosylcobalamin + 0.0018061 Anteisoheptadecanoyllipoteichoic acid (n=24), linked, unsubstituted + 0.0018061 Anteisoheptadecanoyllipoteichoic acid (n=24), linked, N-acetyl-D-glucosamine + 0.0018061 Anteisoheptadecanoyllipoteichoic acid (n=24), linked, D-alanine substituted + 0.0018061 Anteisoheptadecanoyllipoteichoic acid (n=24), linked, glucose substituted + 0.26756 L-alanine + 0.0079397 S-Adenosyl-L-methionine + 0.1934 L-arginine + 0.14833 L-asparagine + 0.14833 L-aspartate + 41.2914 ATP + 0.0079397 calcium(2+) + 0.0079397 Chloride + 0.0085871 cardiolipin (tetraoctadecanoyl, n-C18:0) + 0.0085871 cardiolipin (14-methyl-hexadecanoyl, anteiso-C17) + 0.0085871 cardiolipin (15-methyl-hexadecanoyl, iso-C17) + 0.0079397 Coenzyme A + 0.0079397 Co2+ + 0.026124 CTP + 0.0079397 Cu2+ + 0.056954 L-cysteine + 0.017874 dATP + 0.0090041 dCTP + 0.0090041 dGTP + DNA replication + 0.017874 dTTP + 0.0079397 Flavin adenine dinucleotide oxidized + 0.0079397 Fe2+ + 0.0079397 Fe3+ + 0.261 L-glutamine + 0.261 L-glutamate + 0.40933 Glycine + 0.0018061 glycerol teichoic acid (n=45), linked, unsubstituted + 0.0018061 glycerol teichoic acid (n=45), linked, D-ala substituted + 0.0018061 glycerol teichoic acid (n=45), linked, glucose substituted + 0.0079397 Reduced glutathione + 0.042403 GTP + 41.257 proton + 0.081948 L-histidine + 0.0018061 Isoheptadecanoyllipoteichoic acid (n=24), linked, unsubstituted + 0.0018061 Isoheptadecanoyllipoteichoic acid (n=24), linked, N-acetyl-D-glucosamine + 0.0018061 Isoheptadecanoyllipoteichoic acid (n=24), linked, D-alanine substituted + 0.0018061 Isoheptadecanoyllipoteichoic acid (n=24), linked, glucose substituted + 0.27043 L-isoleucine + 0.0079397 potassium + 0.34746 L-leucine + 0.3237 L-lysine + 0.1135 L-methionine + 0.0079397 magnesium + 0.0079397 Mn2+ + 0.0079397 Menaquinone 8 + 0.0079397 Nicotinamide adenine dinucleotide + 0.0079397 Nicotinamide adenine dinucleotide phosphate + 0.0085871 phosphatidylethanolamine (dioctadecanoyl, n-C18:0) + 0.0085871 Phosphatidylethanolamine (14-methyl-hexadecanoyl, anteiso-C17) + 0.0085871 Phosphatidylethanolamine (15-methyl-hexadecanoyl, iso-C17) + 0.0085871 Phosphatidylglycerol (dioctadecanoyl, n-C18:0) + 0.0085871 Phosphatidylglycerol (14-methyl-hexadecanoyl, anteiso-C17) + 0.0085871 Phosphatidylglycerol (15-methyl-hexadecanoyl, iso-C17) + 0.17619 L-phenylalanine + 0.0079397 Protoheme + 0.16103 L-proline + Protein biosynthesis + 0.0079397 Putrescine + 0.0079397 Pyridoxal 5-phosphate + 0.0079397 Ubiquinone-8 + 0.0079397 Riboflavin + RNA transcription + 0.21675 L-serine + 0.0079397 Siroheme + 0.0079397 sulfate + 0.0079397 Spermidine + 0.0018061 Stearoyllipoteichoic acid (n=24), linked, unsubstituted + 0.0018061 Stearoyllipoteichoic acid (n=24), linked, N-acetyl-D-glucosamine + 0.0018061 Stearoyllipoteichoic acid (n=24), linked, D-alanine substituted + 0.0018061 Stearoyllipoteichoic acid (n=24), linked, glucose substituted + 0.0018061 minor teichoic acid (acetylgalactosamine glucose phosphate, n=30) + 0.001806 teichuronic acid (GlcA + GalNac, 45 repeating unit) + 0.0079397 5,6,7,8-Tetrahydrofolate + 0.0079397 Thiamine diphosphate + 0.18684 L-threonine + 0.054496 L-tryptophan + 0.11104 L-tyrosine + 0.0018061 Undecaprenyl diphosphate + 0.001806 UDP-D-glucuronate + 0.028225 UTP + 0.30772 L-valine + 0.0079397 Zinc → 0.0072242 Peptidoglycan polymer (n-1 subunits) + 41.257 ADP + 0.0079397 apoprotein + Produced biomass + 0.0079397 Cobinamide + 0.0079397 5,6-Dimethylbenzimidazole + 45.354 Water + 41.2491 hydrogenphosphate + 0.1849 Diphosphate  (cytosol)

10. Nitrate reductase (Menaquinol-8), EC 1.7.99.4
   2 proton [cytosol] + Menaquinol 8 [cytosol] + Nitrate [cytosol] → Water [cytosol] + 2 proton [extracellular space] + Menaquinone 8 [cytosol] + Nitrite [cytosol]
   Genes: 1157034.3.2465_3.peg or 1157034.3.2466_4.peg or 1157034.3.2467_2.peg or 1157034.3.2468_1.peg

11. Trimethylamine N-oxide reductase (menaquinol 8), EC 1.6.6.9
   proton + Menaquinol 8 + Trimethylamine N-oxide → Water + Menaquinone 8 + trimethylamine  (cytosol)

12. NADH dehydrogenase (demethylmenaquinone-8 & 0 protons), EC 1.6.5.3
   2-Demethylmenaquinone 8 + proton + Nicotinamide adenine dinucleotide - reduced → 2-Demethylmenaquinol 8 + Nicotinamide adenine dinucleotide  (cytosol)
   Genes: (U1A_RS12585 or U1A_RS12570) or U1A_RS10230

13. Trimethylamine N-oxide reductase (demethylmenaquinol 8), EC 1.6.6.9
   2-Demethylmenaquinol 8 + proton + Trimethylamine N-oxide → 2-Demethylmenaquinone 8 + Water + trimethylamine  (cytosol)

Genes: U1A_RS04910, U1A_RS04920, U1A_RS04905, U1A_RS04915, U1A_RS04925, 1157034.3.1036_10.peg, 1157034.3.1037_9.peg, 1157034.3.1038_11.peg, 1157034.3.1039_12.peg, 1157034.3.1064.peg, 1157034.3.1065.peg, U1A_RS13290, U1A_RS12585, U1A_RS12570, U1A_RS10230, 1157034.3.2465_3.peg, 1157034.3.2466_4.peg, 1157034.3.2467_2.peg, 1157034.3.2468_1.peg